Pathway: Nucleotide excision repair - Helicobacter pylori Shi417
KEGG pathway hhr03420
Organism: Helicobacter pylori Shi417 (Prokaryotes > Bacteria > Campylobacterota > Helicobacter)
Projected from a reference pathway through KEGG orthologs, so not all of it need apply to this organism.
Class: Genetic Information Processing > Replication and repair

Nucleotide excision repair (NER) is a mechanism to recognize and repair bulky DNA damage caused by compounds, environmental carcinogens, and exposure to UV-light. In humans hereditary defects in the NER pathway are linked to at least three diseases: xeroderma pigmentosum (XP), Cockayne syndrome (CS), and trichothiodystrophy (TTD). The repair of damaged DNA involves at least 30 polypeptides within two different sub-pathways of NER known as transcription-coupled repair (TCR-NER) and global genome repair (GGR-NER). TCR refers to the expedited repair of lesions located in the actively transcribed strand of genes by RNA polymerase II (RNAP II). In GGR-NER the first step of damage recognition involves XPC-hHR23B complex together with XPE complex (in prokaryotes, uvrAB complex). The following steps of GGR-NER and TCR-NER are similar.

Genes:
* HPSH417_07865: transcription-repair coupling factor [K03723; EC 5.6.2.4]
* uvrA (HPSH417_03385): excinuclease ABC subunit A [K03701]
* HPSH417_05265: excinuclease ABC subunit B [K03702]
* uvrC (HPSH417_03975): excinuclease ABC subunit C [K03703]
* HPSH417_07210: DNA helicase II [K03657; EC 5.6.2.4]
* HPSH417_04420: rep helicase, single-stranded DNA-dependent ATPase [K03657; EC 5.6.2.4]
* ligA (HPSH417_02960): NAD-dependent DNA ligase LigA [K01972; EC 6.5.1.2]
